Pentose phosphate pathway - Bifidobacterium bifidum BGN4
KEGG pathway bbf00030
Organism: Bifidobacterium bifidum BGN4 (Prokaryotes > Bacteria > Actinomycetota > Bifidobacterium)
Projected from a reference pathway through KEGG orthologs, so not all of it need apply to this organism.
Class: Metabolism > Carbohydrate metabolism

Pentose phosphate pathway (Pentose phosphate cycle) (module M00004, complete in this genome):
(1) beta-D-Glucose 6-phosphate => D-Glucono-1,5-lactone 6-phosphate. beta-D-Glucose 6-phosphate + NADP+ <=> D-Glucono-1,5-lactone 6-phosphate + NADPH + H+ (R02736, EC 1.1.1.363, 1.1.1.49). Catalysed by glucose-6-phosphate 1-dehydrogenase: zwf (BBB_1484). Alternatively: beta-D-Glucose 6-phosphate + NAD+ <=> D-Glucono-1,5-lactone 6-phosphate + NADH + H+ (R10907, EC 1.1.1.363). Catalysed by glucose-6-phosphate 1-dehydrogenase: zwf.
(2) D-Glucono-1,5-lactone 6-phosphate => 6-Phospho-D-gluconate. D-Glucono-1,5-lactone 6-phosphate + H2O <=> 6-Phospho-D-gluconate (R02035, EC 3.1.1.31). Catalysed by 6-phosphogluconolactonase: pgl (BBB_1482).
(3) 6-Phospho-D-gluconate => D-Ribulose 5-phosphate. 6-Phospho-D-gluconate + NADP+ <=> D-Ribulose 5-phosphate + CO2 + NADPH + H+ (R01528, EC 1.1.1.44). Catalysed by 6-phosphogluconate dehydrogenase: gnd (BBB_1481). Alternatively: 6-Phospho-D-gluconate + NAD+ <=> D-Ribulose 5-phosphate + CO2 + NADH + H+ (R10221, EC 1.1.1.343). Catalysed by 6-phosphogluconate dehydrogenase: gnd.
(4) D-Ribulose 5-phosphate <=> D-Xylulose 5-phosphate (R01529, EC 5.1.3.1). Catalysed by ribulose-phosphate 3-epimerase: rpe (BBB_0924).
(5) From the product of step 3: D-Ribulose 5-phosphate <=> D-Ribose 5-phosphate. D-Ribose 5-phosphate <=> D-Ribulose 5-phosphate (R01056, EC 5.3.1.6). Catalysed by ribose 5-phosphate isomerase A: rpiA (BBB_1498).
(6) D-Ribose 5-phosphate + D-Xylulose 5-phosphate <=> Sedoheptulose 7-phosphate + D-Glyceraldehyde 3-phosphate. Sedoheptulose 7-phosphate + D-Glyceraldehyde 3-phosphate <=> D-Ribose 5-phosphate + D-Xylulose 5-phosphate (R01641, EC 2.2.1.1). Catalysed by transketolase: tkt (BBB_0952).
(7) Sedoheptulose 7-phosphate + D-Glyceraldehyde 3-phosphate <=> D-Erythrose 4-phosphate + D-Fructose 6-phosphate (R08575, EC 2.2.1.2). Catalysed by transaldolase: tal (BBB_0953).
(8) D-Erythrose 4-phosphate + D-Xylulose 5-phosphate <=> D-Fructose 6-phosphate + D-Glyceraldehyde 3-phosphate. D-Fructose 6-phosphate + D-Glyceraldehyde 3-phosphate <=> D-Erythrose 4-phosphate + D-Xylulose 5-phosphate (R01067, EC 2.2.1.1). Catalysed by transketolase: tkt.
(9) D-Fructose 6-phosphate <=> alpha-D-Glucose 6-phosphate. alpha-D-Glucose 6-phosphate <=> D-Fructose 6-phosphate (R13199, EC 5.3.1.9). Catalysed by glucose-6-phosphate isomerase: pgi (BBB_0333).
(10) alpha-D-Glucose 6-phosphate <=> beta-D-Glucose 6-phosphate (R02739, EC 5.3.1.9). Catalysed by glucose-6-phosphate isomerase: pgi.

Further reactions:
* D-Fructose 1,6-bisphosphate <=> D-Glyceraldehyde 3-phosphate. D-Fructose 1,6-bisphosphate <=> Glycerone phosphate + D-Glyceraldehyde 3-phosphate (R01068, EC 4.1.2.13). Catalysed by fructose-bisphosphate aldolase, class II: fbaA (BBB_0133).
* D-Ribose 5-phosphate <=> 5-Phospho-alpha-D-ribose 1-diphosphate. ATP + D-Ribose 5-phosphate <=> AMP + 5-Phospho-alpha-D-ribose 1-diphosphate (R01049, EC 2.7.6.1). Catalysed by ribose-phosphate pyrophosphokinase: prs (BBB_0249), prs (BBB_1053).
* D-Xylulose 5-phosphate => D-Glyceraldehyde 3-phosphate. D-Xylulose 5-phosphate + Orthophosphate <=> Acetyl phosphate + D-Glyceraldehyde 3-phosphate + H2O (R01621, EC 4.1.2.9). Catalysed by xylulose-5-phosphate/fructose-6-phosphate phosphoketolase: xfp (BBB_0771).
* alpha-D-Glucose 6-phosphate <=> beta-D-Fructose 6-phosphate (R02740, EC 5.3.1.9). Catalysed by glucose-6-phosphate isomerase: pgi.
* alpha-D-Ribose 1-phosphate <=> D-Ribose 5-phosphate (R01057, EC 5.4.2.2). Catalysed by phosphoglucomutase: pgm (BBB_1494).

Modules complete in this genome:
* Pentose phosphate pathway (Pentose phosphate cycle) (M00004)
* PRPP biosynthesis, ribose-5P => PRPP (M00005)
* Pentose phosphate pathway, oxidative phase, glucose-6P => ribulose-5P (M00006)
* Pentose phosphate pathway, non-oxidative phase, fructose-6P => ribose-5P (M00007)
